ethanolamine utilization in an organism or community that the file does not name
Subsystem of output_orthofinder_from_sf301 (PaulineGHG/aucomana), a genome-scale metabolic model of an organism or community that the file does not name. It holds 3 reactions and 3 genes.

reaction | equation | compartment | EC | gene rule | PMID
acetate kinase | ATP + acetate <=> ADP + acetyl phosphate | cytosol | - | ECIAI1_2371 | -
phosphotransacetylase | phosphate + acetyl-CoA <=> acetyl phosphate + CoA | cytosol | - | ECIAI1_2372 | -
alcohol dehydrogenase | ethanol + NAD+ <=> acetaldehyde + NADH + H+ | cytosol | - | ECIAI1_1482 | -